One subsystem of AGORA2 Staphylococcus aureus M1405, a genome-scale metabolic model of Staphylococcus aureus M1405, version 2.01: 8 reactions and 8 genes.

reaction | equation | compartment | EC | gene rule | PMID
L-alanine dehydrogenase | L-alanine + H2O + NAD+ => H+ + NADH + Ammonium + Pyruvate | cytosol | 1.4.1.1 | 1169276.3.1312.peg or 1169276.3.1587.peg | -
Alanine Racemase | L-alanine <=> D-alanine | cytosol | 5.1.1.1 | 1169276.3.1976.peg | -
D-alanine--D-alanine ligase (EC 6.3.2.4) | 2 D-alanine + ATP => ADP + D-Alanyl-D-alanine + H+ + phosphate | cytosol | 6.3.2.4 | - | -
Argininosuccinate Lyase | N(omega)-(L-Arginino)succinate <=> L-arginine + Fumarate | cytosol | 4.3.2.1 | 1169276.3.1824_25.peg or 1169276.3.832_26.peg | -
Argininosuccinate Synthase | L-aspartate + ATP + L-citrulline => AMP + N(omega)-(L-Arginino)succinate + H+ + Diphosphate | cytosol | 6.3.4.5 | 1169276.3.833_23.peg | -
Asparagine Synthase (Glutamine-Hydrolysing) | L-aspartate + ATP + L-glutamine + H2O => AMP + L-asparagine + L-glutamate + H+ + Diphosphate | cytosol | 6.3.5.4 | - | -
L-Asparagine Amidohydrolase / Cyanoamino Acid Metabolism / Nitrogen Metabolism Ec:3.5.1.1 Ec:3.5.1.38 | L-asparagine + H2O => L-aspartate + Ammonium | cytosol | 3.5.1.38 | 1169276.3.1351_15.peg | -
Aspartate Transaminase | 2-Oxoglutarate + L-aspartate <=> L-glutamate + Oxaloacetate | cytosol | 2.6.1.1 | 1169276.3.1853.peg | -

Subsystem: Alanine and aspartate metabolism